One subsystem of AGORA2 Streptococcus mutans TCI 294, a genome-scale metabolic model of Streptococcus mutans TCI 294, version 2.01: 5 reactions and 9 genes.

1. acetolactate decarboxylase, EC 4.1.1.5
   (S)-2-Acetolactate + H+ => (R)-Acetoin + CO2  (cytosol)
   Genes: WP_002264614.1 or KCE_RS0106455
   MetaNetX MNXR79588

2. acetoin dehydrogenase complex, EC 2.3.1.190
   (R)-Acetoin + CoA + NAD+ <=> Acetaldehyde + Acetyl-CoA + H+ + NADH  (cytosol)
   Genes: KCE_RS0100505 and KCE_RS0100510 and KCE_RS0100515 and KCE_RS0100520
   MetaNetX MNXR9077

3. R R butanediol dehydrogenase, EC 1.1.1.4
   R R 2 3 Butanediol + NAD+ <=> (R)-Acetoin + H+ + NADH  (cytosol)
   Genes: KCE_RS0105960
   MetaNetX MNXR79587

4. acyl-CoA dehydrogenase (butanoyl-CoA), EC 1.3.8.1
   crotonoyl-CoA(4-) + H+ + NADH <=> Butanoyl-CoA + NAD+  (cytosol)
   Genes: KCE_RS0104295
   MetaNetX MNXR410

5. succinate-semialdehyde dehydrogenase (NAD), reversible, EC 1.2.1.16, 1.2.1.24
   H2O + NAD+ + Succinic semialdehyde <=> 2 H+ + NADH + Succinate  (cytosol)
   Genes: KCE_RS0109495
   MetaNetX MNXR4909

Subsystem: Butanoate metabolism